Peptidoglycan biosynthesis - Chlamydia trachomatis A/5291
KEGG pathway ctrx00550
Organism: Chlamydia trachomatis A/5291 (Prokaryotes > Bacteria > Chlamydiota > Chlamydia)
Genes are placed on KEGG's reference pathway by orthology. The organism may not use every step.
Class: Metabolism > Glycan biosynthesis and metabolism

Peptidoglycan is a macromolecule made of long aminosugar strands cross-linked by short peptides. It forms the cell wall in bacteria surrounding the cytoplasmic membrane. The glycan strands are typically comprised of repeating N-acetylglucosamine (GlcNAc) and N-acetylmuramic acid (MurNAc) disaccharides. Each MurNAc is linked to a peptide of three to five amino acid residues. Disaccharide subunits are first assembled on the cytoplasmic side of the bacterial membrane on a polyisoprenoid anchor (lipid I and II). Polymerization of disaccharide subunits by transglycosylases and cross-linking of glycan strands by transpeptidases occur on the other side of the membrane. Bacterial cell wall biosynthesis inhibitors form a major class of antibiotics.

Reactions
* UDP-N-acetyl-alpha-D-glucosamine => UDP-N-acetyl-3-(1-carboxyvinyl)-D-glucosamine. Phosphoenolpyruvate + UDP-N-acetyl-alpha-D-glucosamine <=> UDP-N-acetyl-3-(1-carboxyvinyl)-D-glucosamine + Orthophosphate (R00660, EC 2.5.1.7). Catalysed by UDP-N-acetylglucosamine 1-carboxyvinyltransferase: A5291_00488.
* UDP-N-acetyl-3-(1-carboxyvinyl)-D-glucosamine => UDP-N-acetylmuramate. UDP-N-acetylmuramate + NAD+ <=> UDP-N-acetyl-3-(1-carboxyvinyl)-D-glucosamine + NADH + H+ (R03191, EC 1.3.1.98). Catalysed by UDP-N-acetylmuramate dehydrogenase: A5291_00895.
* UDP-N-acetylmuramoyl-L-alanine => UDP-N-acetylmuramoyl-L-alanyl-D-glutamate. ATP + UDP-N-acetylmuramoyl-L-alanine + D-Glutamate <=> ADP + Orthophosphate + UDP-N-acetylmuramoyl-L-alanyl-D-glutamate (R02783, EC 6.3.2.9). Catalysed by UDP-N-acetylmuramoylalanine--D-glutamate ligase: A5291_00819.
* UDP-N-acetylmuramoyl-L-alanyl-gamma-D-glutamyl-L-lysine + D-Alanyl-D-alanine => UDPMurNAc(oyl-L-Ala-D-gamma-Glu-L-Lys-D-Ala-D-Ala). ATP + UDP-N-acetylmuramoyl-L-alanyl-gamma-D-glutamyl-L-lysine + D-Alanyl-D-alanine <=> ADP + Orthophosphate + UDPMurNAc(oyl-L-Ala-D-gamma-Glu-L-Lys-D-Ala-D-Ala) (R04573, EC 6.3.2.10). Catalysed by UDP-N-acetylmuramoyl-tripeptide--D-alanyl-D-alanine ligase: A5291_00817.
* UDPMurNAc(oyl-L-Ala-D-gamma-Glu-L-Lys-D-Ala-D-Ala) + di-trans,poly-cis-Undecaprenyl phosphate => MurAc(oyl-L-Ala-D-gamma-Glu-L-Lys-D-Ala-D-Ala)-diphospho-undecaprenol. UDPMurNAc(oyl-L-Ala-D-gamma-Glu-L-Lys-D-Ala-D-Ala) + di-trans,poly-cis-Undecaprenyl phosphate <=> UMP + MurAc(oyl-L-Ala-D-gamma-Glu-L-Lys-D-Ala-D-Ala)-diphospho-undecaprenol (R05629, EC 2.7.8.13). Catalysed by phospho-N-acetylmuramoyl-pentapeptide-transferase: A5291_00818.
* MurAc(oyl-L-Ala-D-gamma-Glu-L-Lys-D-Ala-D-Ala)-diphospho-undecaprenol => Undecaprenyl-diphospho-N-acetylmuramoyl-(N-acetylglucosamine)-L-alanyl-gamma-D-glutamyl-L-lysyl-D-alanyl-D-alanine. MurAc(oyl-L-Ala-D-gamma-Glu-L-Lys-D-Ala-D-Ala)-diphospho-undecaprenol + UDP-N-acetyl-alpha-D-glucosamine <=> Undecaprenyl-diphospho-N-acetylmuramoyl-(N-acetylglucosamine)-L-alanyl-gamma-D-glutamyl-L-lysyl-D-alanyl-D-alanine + UDP (R05662, EC 2.4.1.227). Catalysed by UDP-N-acetylglucosamine--N-acetylmuramyl-(pentapeptide) pyrophosphoryl-undecaprenol N-acetylglucosamine transferase: A5291_00822.
* UDP-N-acetylmuramoyl-L-alanyl-D-glutamate => UDP-N-acetylmuramoyl-L-alanyl-gamma-D-glutamyl-meso-2,6-diaminopimelate. ATP + UDP-N-acetylmuramoyl-L-alanyl-D-glutamate + meso-2,6-Diaminoheptanedioate <=> ADP + Orthophosphate + UDP-N-acetylmuramoyl-L-alanyl-gamma-D-glutamyl-meso-2,6-diaminopimelate (R02788, EC 6.3.2.13). Catalysed by UDP-N-acetylmuramoyl-L-alanyl-D-glutamate--2,6-diaminopimelate ligase: A5291_00285.
* UDP-N-acetylmuramoyl-L-alanyl-gamma-D-glutamyl-meso-2,6-diaminopimelate + D-Alanyl-D-alanine => UDP-N-acetylmuramoyl-L-alanyl-D-glutamyl-6-carboxy-L-lysyl-D-alanyl-D-alanine. ATP + UDP-N-acetylmuramoyl-L-alanyl-gamma-D-glutamyl-meso-2,6-diaminopimelate + D-Alanyl-D-alanine <=> ADP + Orthophosphate + UDP-N-acetylmuramoyl-L-alanyl-D-glutamyl-6-carboxy-L-lysyl-D-alanyl-D-alanine (R04617, EC 6.3.2.10). Catalysed by UDP-N-acetylmuramoyl-tripeptide--D-alanyl-D-alanine ligase: A5291_00817.
* UDP-N-acetylmuramoyl-L-alanyl-D-glutamyl-6-carboxy-L-lysyl-D-alanyl-D-alanine + di-trans,poly-cis-Undecaprenyl phosphate => Undecaprenyl-diphospho-N-acetylmuramoyl-L-alanyl-D-glutamyl-meso-2,6-diaminopimeloyl-D-alanyl-D-alanine. UDP-N-acetylmuramoyl-L-alanyl-D-glutamyl-6-carboxy-L-lysyl-D-alanyl-D-alanine + di-trans,poly-cis-Undecaprenyl phosphate <=> UMP + Undecaprenyl-diphospho-N-acetylmuramoyl-L-alanyl-D-glutamyl-meso-2,6-diaminopimeloyl-D-alanyl-D-alanine (R05630, EC 2.7.8.13). Catalysed by phospho-N-acetylmuramoyl-pentapeptide-transferase: A5291_00818.
* Undecaprenyl-diphospho-N-acetylmuramoyl-L-alanyl-D-glutamyl-meso-2,6-diaminopimeloyl-D-alanyl-D-alanine => Undecaprenyl-diphospho-N-acetylmuramoyl-(N-acetylglucosamine)-L-alanyl-D-glutamyl-meso-2,6-diaminopimeloyl-D-alanyl-D-alanine. Undecaprenyl-diphospho-N-acetylmuramoyl-L-alanyl-D-glutamyl-meso-2,6-diaminopimeloyl-D-alanyl-D-alanine + UDP-N-acetyl-alpha-D-glucosamine <=> Undecaprenyl-diphospho-N-acetylmuramoyl-(N-acetylglucosamine)-L-alanyl-D-glutamyl-meso-2,6-diaminopimeloyl-D-alanyl-D-alanine + UDP (R05032, EC 2.4.1.227). Catalysed by UDP-N-acetylglucosamine--N-acetylmuramyl-(pentapeptide) pyrophosphoryl-undecaprenol N-acetylglucosamine transferase: A5291_00822.
* UDP-N-acetyl-3-(1-carboxyvinyl)-D-glucosamine => UDP-N-acetylmuramate. UDP-N-acetylmuramate + NADP+ <=> UDP-N-acetyl-3-(1-carboxyvinyl)-D-glucosamine + NADPH + H+ (R03192, EC 1.3.1.98). Catalysed by UDP-N-acetylmuramate dehydrogenase: A5291_00895.
* D-Alanine <=> D-Alanyl-D-alanine. ATP + 2 D-Alanine <=> ADP + Orthophosphate + D-Alanyl-D-alanine (R01150, EC 6.3.2.4). Catalysed by D-alanine-D-alanine ligase: A5291_00823.
* trans,trans-Farnesyl diphosphate => di-trans,poly-cis-Undecaprenyl diphosphate. trans,trans-Farnesyl diphosphate + 8 Isopentenyl diphosphate <=> di-trans,poly-cis-Undecaprenyl diphosphate + 8 Diphosphate (R06447, EC 2.5.1.31). Catalysed by undecaprenyl diphosphate synthase: A5291_00483.

Other genes on the map
* A5291_00821: cell wall shape-determining protein [K03588; EC 2.4.99.28]
* A5291_00779: cell wall shape-determining protein [K05837; EC 2.4.99.28]
* A5291_00286: peptidoglycan synthase FtsI [K03587; EC 3.4.16.4]
* A5291_00592: D-alanyl-D-alanine carboxypeptidase fraction C [K07258; EC 3.4.16.4]
